Amino sugar and nucleotide sugar metabolism in Longicatena caecimuris
Subsystem of 1796635.16 (emmamglass/ProbioticsAndWomensHealth), a genome-scale metabolic model of Longicatena caecimuris. It holds 18 reactions and 31 genes.
The model file names no subsystems; reactions are grouped by the subsystem or pathway that their identifiers have in BiGG, VMH, KEGG or MetaCyc, so a group may be only a fragment of its pathway.
Gene identifiers with a prefix, such as erm:EYR00_12705, appear to be sequence matches in KEGG and can belong to other species.

reaction | equation | compartment | EC | gene rule | PMID
rxn15746_c: Protein-N(pai)-phosphohistidine:sugar N(pai)-phosphotransferase | N-Acetylmuramate + Protein N-pros-phosphohistidine <=> 2-acetamido-3-O-[(1R)-1-carboxylatoethyl]-2-deoxy-6-O-phosphonato-beta-D-glucopyranose + Protein histidine | cytosol | 2.7.1.69 | erm:EYR00_12705 or psub:Pelsub_P0812 or bsm:BSM4216_2235 or lcy:LC20004_00450 or ctae:BGI42_13665 | -
rxn15535_c: Protein-N(pai)-phosphohistidine:sugar N(pai)-phosphotransferase | N-Acetyl-beta-D-glucosamine + Protein N-pros-phosphohistidine <=> N-Acetyl-D-glucosamine 6-phosphate + Protein histidine | cytosol | 2.7.1.69 | mya:MORIYA_1885 or meku:HUW50_13140 | -
rxn01484_c: N-Acetyl-D-glucosamine-6-phosphate amidohydrolase | N-Acetyl-D-glucosamine 6-phosphate + H2O <=> Acetate + D-Glucosamine phosphate | cytosol | 3.5.1.25 | erb:A4V01_03195 or ciu:G4D55_14620 or tex:Teth514_0184 or aarg:Aargi30884_12540 | -
rxn15061_c: D-Glucosamine-6-Phosphate Aminohydrolase (Ketol Isomerizing) | H2O + D-Glucosamine phosphate <=> NH3 + 6-O-phosphonato-beta-D-fructofuranose | cytosol | 3.5.99.6 | aarg:Aargi30884_29360 | -
rxn32450_c: Phosphoglucosamine Mutase | D-Glucosamine phosphate <=> D-Glucosamine1-phosphate | cytosol | 5.4.2.10 | erb:A4V01_18025 | -
rxn30020_c: Glucosamine-1-Phosphate N-Acetyltransferase | D-Glucosamine1-phosphate + Acetyl-CoA => CoA + H+ + N-Acetyl-D-glucosamine1-phosphate | cytosol | 2.3.1.157 | sks:FCN78_08470 or aarg:Aargi30884_22290 | -
rxn30068_c: Udp-N-Acetylglucosamine Diphosphorylase | N-Acetyl-D-glucosamine1-phosphate + UTP <=> PPi + UDP-N-acetylglucosamine | cytosol | 2.7.7.23 | sks:FCN78_08470 or aarg:Aargi30884_22290 | -
rxn16543_c: Udp-N-Acetylglucosamine Hydro-Lyase (Inverting; Udp-2-Acetamido-2,6-Dideoxy-Beta-L-Arabino-Hexos-4-Ulose-Forming) | UDP-N-acetylglucosamine => UDP-2-acetamido-2,6-dideoxy-beta-L-arabino-4-hexulose + H2O | cytosol | 4.2.1.115 | mib:UY43_C0001G0711 or aarg:Aargi30884_24430 | -
rxn16666_c: Udp-4-Amino-4,6-Dideoxy-N-Acetyl-Beta-L-Altrosamine:2-Oxoglutarate Aminotransferase | UDP-2-acetamido-4-amino-2,4,6-trideoxy-beta-L-altrose + 2-Oxoglutarate <=> L-Glutamate + UDP-2-acetamido-2,6-dideoxy-beta-L-arabino-4-hexulose | cytosol | 2.6.1.92 | metf:CFE53_01745 | -
rxn07474_c: rxn07474 | UDP-L-Ara4O + L-Glutamate <=> UDP-L-Ara4N + 2-Oxoglutarate | cytosol | 2.6.1.87, 2.6.1.92 | spl:Spea_1413 | -
rxn00461_c: Phosphoenolpyruvate:Udp-N-Acetyl-D-Glucosamine 1-Carboxyvinyl-Transferase | UDP-N-acetylglucosamine + Phosphoenolpyruvate => UDP-N-acetylglucosamine enolpyruvate + Phosphate | cytosol | 2.5.1.7 | ciu:G4D55_00765 or cgrn:4412665_01291 | -
rxn02285_c: UDP-N-acetylmuramate:NADP+ oxidoreductase | NADP + UDP-MurNAc <=> NADPH + H+ + UDP-N-acetylglucosamine enolpyruvate | cytosol | 1.1.1.158, 1.3.1.98 | ciu:G4D55_12390 | -
rxn02284_c: UDP-N-acetylmuramate:NADP+ oxidoreductase | UDP-MurNAc + NAD <=> NADH + H+ + UDP-N-acetylglucosamine enolpyruvate | cytosol | 1.1.1.158, 1.3.1.98 | ciu:G4D55_12390 | -
rxn00297_c: UDP-N-acetyl-D-glucosamine 2-epimerase | UDP-N-acetylglucosamine <=> UDP-N-acetyl-D-mannosamine | cytosol | 5.1.3.14 | swo:Swol_0728 | -
rxn01506_c: N-Acetyl-D-glucosamine 6-phosphate 2-epimerase | N-Acetyl-D-glucosamine 6-phosphate <=> N-Acetylmannosamine 6-phosphate | cytosol | 5.1.3.9 | aarg:Aargi30884_09880 or ciu:G4D55_05305 | -
rxn15745_c: N-Acetylmuramate 6-Phosphate Hydro-Lyase (N-Acetyl-D-Glucosamine 6-Phosphate Forming) | 2-acetamido-3-O-[(1R)-1-carboxylatoethyl]-2-deoxy-6-O-phosphonato-beta-D-glucopyranose + H2O <=> D-Lactate + N-Acetyl-D-glucosamine 6-phosphate | cytosol | 4.2.1.126 | gmc:GY4MC1_2255 | -
rxn15005_c: chitobiose N-acetylglucosaminohydrolase | Chitobiose + H2O <=> 2 N-Acetyl-beta-D-glucosamine | cytosol | 3.2.1.52 | pth:PTH_2281 or erm:EYR00_13265 or abra:BN85314460 or cia:BEN51_09580 | -
rxn07476_c: Udp-4-Deoxy-4-Formamido-L-Arabinose:Undecaprenyl-Phosphate 4-Deoxy-4-Formamido-L-Arabinosyltransferase | UDP-L-Ara4FN + H+ + Undecaprenylphosphate <=> Undecaprenyl phosphate alpha-L-Ara4FN + UDP | cytosol | 2.4.2.-, 2.7.8.30 | shi:Shel_14340 | -

Genes: erm:EYR00_12705, psub:Pelsub_P0812, bsm:BSM4216_2235, lcy:LC20004_00450, ctae:BGI42_13665, pth:PTH_2281, erm:EYR00_13265, abra:BN85314460, cia:BEN51_09580, erb:A4V01_03195, ciu:G4D55_14620, tex:Teth514_0184, aarg:Aargi30884_12540, mib:UY43_C0001G0711, aarg:Aargi30884_24430, aarg:Aargi30884_29360, mya:MORIYA_1885, meku:HUW50_13140, shi:Shel_14340, ciu:G4D55_00765, cgrn:4412665_01291, metf:CFE53_01745, spl:Spea_1413, swo:Swol_0728, aarg:Aargi30884_09880, ciu:G4D55_05305, sks:FCN78_08470, aarg:Aargi30884_22290, ciu:G4D55_12390, erb:A4V01_18025, gmc:GY4MC1_2255